One subsystem of Helicobacter_pylori_oki673_SEED_model (emmamglass/reconstructor), a genome-scale metabolic model of Helicobacter pylori oki673: 7 reactions and 4 genes.
The model file names no subsystems; reactions are grouped by the subsystem or pathway that their identifiers have in BiGG, VMH, KEGG or MetaCyc, so a group may be only a fragment of its pathway.

- ATP + L-Lysine + UDP-N-acetylmuramoyl-L-alanyl-D-glutamate ⇌ ADP + Phosphate + H+ + UDP-N-acetylmuramoyl-L-alanyl-D-glutamyl-L-lysine in the cytosol_0. UDP N acetylmuramoyl L alanyl D glutamate L lysine gamma ligase ADP forming (EC 6.3.2.7), encoded by fig|1382925.3.peg.791.
- H2O + Bactoprenyl diphosphate → Undecaprenylphosphate + Phosphate + 2 H+ in the cytosol_0. Undecaprenyl-diphosphate phosphohydrolase (EC 3.6.1.27), encoded by unknown gene.
- Undecaprenylphosphate + UDPMurAc(oyl-L-Ala-D-gamma-Glu-L-Lys-D-Ala-D-Ala) ⇌ UMP + MurAc(oyl-L-Ala-D-gamma-Glu-L-Lys-D-Ala-D-Ala)-diphospho- undecaprenol in the cytosol_0. UDPMurAcoyl L Ala D gamma Glu L Lys D Ala D Ala undecaprenyl phosphate phospho N acetylmuramoyl pentapeptide transferase (EC 2.7.8.13), encoded by fig|1382925.3.peg.545.
- Undecaprenylphosphate + UDP-N-acetylmuramoyl-L-alanyl-D-glutamyl-6-carboxy-L-lysyl-D-alanyl- D-alanine ⇌ UMP + Undecaprenyl-diphospho-N-acetylmuramoyl-L-alanyl-D-glutamyl-meso-2-6-diaminopimeloyl-D-alanyl-D-alanine in the cytosol_0. UDP N acetylmuramoyl L alanyl gamma D glutamyl meso 2 6 diaminopimeloyl D alanyl D alanine undecaprenyl phosphate phospho N acetylmuramoyl pentapeptide transferase (EC 2.7.8.13), encoded by fig|1382925.3.peg.545.
- UDP-N-acetylglucosamine + Undecaprenyl-diphospho-N-acetylmuramoyl-L-alanyl-D-glutamyl-meso-2-6-diaminopimeloyl-D-alanyl-D-alanine ⇌ UDP + Undecaprenyl-diphospho-N-acetylmuramoyl--N-acetylglucosamine-L-ala-D-glu-meso-2-6-diaminopimeloyl-D-ala-D-ala in the cytosol_0. UDP N acetyl D glucosamine undecaprenyl diphospho N acetylmuramoyl L alanyl gamma D glutamyl meso 2 6 diaminopimeloyl D alanyl D alanine 4 beta N acetylglucosaminlytransferase (EC 2.4.1.227), encoded by fig|1382925.3.peg.1172.
- UDP-N-acetylglucosamine + MurAc(oyl-L-Ala-D-gamma-Glu-L-Lys-D-Ala-D-Ala)-diphospho- undecaprenol ⇌ UDP + Undecaprenyl-diphospho-N-acetylmuramoyl-(N-acetylglucosamine)-L-alanyl-gamma-D-glutamyl-L-lysyl-D-alanyl-D-alanine in the cytosol_0. UDP N acetyl D glucosamine N acetyl alpha D muramyloyl L Ala gamma D Glu L Lys D Ala D Ala diphosphoundecaprenol 4 beta N acetylglucosaminlytransferase (EC 2.4.1.227), encoded by fig|1382925.3.peg.1172.
- ATP + NH3 + Undecaprenyl-diphospho-N-acetylmuramoyl-(N-acetylglucosamine)-L-alanyl-gamma-D-glutamyl-L-lysyl-D-alanyl-D-alanine → ADP + Phosphate + H+ + Undecaprenyl-diphospho-N-acetylmuramoyl-(N-acetylglucosamine)-L-alanyl-D-isoglutaminyl-L-lysyl-D-alanyl-D-alanine in the cytosol_0. Undecaprenyl diphospho N acetylmuramoyl N acetylglucosamine L alanyl gamma D glutamyl L lysyl D alanyl D alanine ammonia ligase ADP forming (EC 6.3.5.-), encoded by fig|1382925.3.peg.564.

Subsystem: Peptidoglycan biosynthesis